Pathway: Peroxisome - Bacillus cereus Q1
KEGG pathway bcq04146
Organism: Bacillus cereus Q1 (Prokaryotes > Bacteria > Bacilli > Bacillus)
Genes are placed on KEGG's reference pathway by orthology. The organism may not use every step.
Class: Cellular Processes > Transport and catabolism

## Genes
* fadD (BCQ_1156): long-chain-fatty-acid--CoA ligase [K01897; EC 6.2.1.3]
* lcfA (BCQ_4334): long-chain-fatty-acid--CoA ligase (long-chain acyl-CoA synthetase) [K01897; EC 6.2.1.3]
* citC (BCQ_4397): isocitrate dehydrogenase [K00031; EC 1.1.1.42]
* mvaB (BCQ_2428): 3-hydroxy-3-methylglutarate-CoA lyase [K01640; EC 4.1.3.4]
* katB (BCQ_0929): catalase [K03781; EC 1.11.1.6]
* katB (BCQ_1216): catalase [K03781; EC 1.11.1.6]
* katX (BCQ_2836): catalase [K03781; EC 1.11.1.6]
* kat (BCQ_2965): catalase [K03781; EC 1.11.1.6]
* sodC (BCQ_4729): superoxide dismutase, Cu-Zn [K04565; EC 1.15.1.1]
* sodF (BCQ_1538): superoxide dismutase [K04564; EC 1.15.1.1]
* sodA (BCQ_4060): superoxide dismutase, Mn [K04564; EC 1.15.1.1]
* sodA (BCQ_5289): superoxide dismutase, Mn [K04564; EC 1.15.1.1]
